Metabolic pathways - Yersinia aleksiciae (part 6 of 8)
KEGG pathway yak01100
Organism: Yersinia aleksiciae (Prokaryotes > Bacteria > Enterobacteria > Yersinia)
Genes are placed on KEGG's reference pathway by orthology. The organism may not use every step.

## Further reactions
* L-Ornithine <=> D-Ornithine (R00672, EC 5.1.1.10). Catalysed by amino-acid racemase: ACZ76_02715.
* L-Arogenate <=> L-Phenylalanine. L-Arogenate <=> L-Phenylalanine + H2O + CO2 (R00691, EC 4.2.1.51, 4.2.1.91). Catalysed by cyclohexadienyl dehydratase: ACZ76_13120; chorismate mutase / prephenate dehydratase: pheA.
* N-Acetyl-D-glucosamine <=> N-Acetyl-D-glucosamine 6-phosphate. ATP + N-Acetyl-D-glucosamine <=> ADP + N-Acetyl-D-glucosamine 6-phosphate (R01201, EC 2.7.1.59). Catalysed by N-acetylglucosamine kinase: ACZ76_17390.
* L-Ornithine <=> Putrescine. L-Ornithine <=> Putrescine + CO2 (R00670, EC 4.1.1.17). Catalysed by ornithine decarboxylase: ACZ76_05385, ACZ76_11565.
* Hexadecanoic acid <=> Palmitoyl-CoA. ATP + Hexadecanoic acid + CoA <=> AMP + Palmitoyl-CoA + Diphosphate (R01280, EC 6.2.1.3). Catalysed by long-chain-fatty-acid---CoA ligase: ACZ76_12400.
* Ubiquinone + NADH + H+ => Ubiquinol + NAD+. Ubiquinone + NADH + H+ + 4 H+ <=> Ubiquinol + NAD+ + 4 H+ (R11945, EC 7.1.1.2). Catalysed by NADH-quinone oxidoreductase subunit B: ACZ76_15500; NADH-quinone oxidoreductase subunit E: ACZ76_15510; NADH-quinone oxidoreductase subunit F: ACZ76_15515; NADH-quinone oxidoreductase subunit G: ACZ76_15520; NADH-quinone oxidoreductase subunit H: ACZ76_15525; NADH-quinone oxidoreductase subunit I: ACZ76_15530; NADH-quinone oxidoreductase subunit J: ACZ76_15535; NADH-quinone oxidoreductase subunit K: ACZ76_15540; NADH-quinone oxidoreductase subunit L: ACZ76_15545; NADH-quinone oxidoreductase subunit M: ACZ76_15550; NADH-quinone oxidoreductase subunit N: ACZ76_15555; NADH-quinone oxidoreductase subunit C/D: ACZ76_15505.
* 2-Oxoadipate <=> Glutaryl-CoA. 2-Oxoadipate + CoA + NAD+ <=> Glutaryl-CoA + CO2 + NADH + H+ (R01933, EC 1.2.1.-). Catalysed by dihydrolipoyl dehydrogenase: ACZ76_09805, ACZ76_12605; 2-oxoglutarate dehydrogenase E2 component (dihydrolipoamide succinyltransferase): ACZ76_15245.
* Malonyl-[acyl-carrier protein] + Hexadecanoyl-[acp] <=> 3-Oxostearoyl-[acp]. Hexadecanoyl-[acp] + Malonyl-[acyl-carrier protein] <=> 3-Oxostearoyl-[acp] + Acyl-carrier protein + CO2 (R07762, EC 2.3.1.179, 2.3.1.41). Catalysed by 3-oxoacyl-[acyl-carrier-protein] synthase I: ACZ76_02725; 3-oxoacyl-[acyl-carrier-protein] synthase II: ACZ76_13100, ACZ76_16680, ACZ76_17055.
* 3-Oxostearoyl-[acp] <=> (3R)-3-Hydroxyoctadecanoyl-[acyl-carrier protein]. 3-Oxostearoyl-[acp] + NADPH + H+ <=> (3R)-3-Hydroxyoctadecanoyl-[acyl-carrier protein] + NADP+ (R07763, EC 1.1.1.100). Catalysed by 3-oxoacyl-[acyl-carrier protein] reductase: ACZ76_13115, fabG.
* (3R)-3-Hydroxyoctadecanoyl-[acyl-carrier protein] <=> (2E)-Octadecenoyl-[acp]. (3R)-3-Hydroxyoctadecanoyl-[acyl-carrier protein] <=> (2E)-Octadecenoyl-[acp] + H2O (R07764, EC 2.3.1.-, 4.2.1.-). Catalysed by 3-hydroxyacyl-[acyl-carrier-protein] dehydratase: ACZ76_04595.
* Retinol <=> Retinal. Retinol + NAD+ <=> Retinal + NADH + H+ (R02124, EC 1.1.1.1). Catalysed by S-(hydroxymethyl)glutathione dehydrogenase / alcohol dehydrogenase: ACZ76_02135.
* CoA <=> Acyl-carrier protein. CoA + Apo-[acyl-carrier protein] <=> Adenosine 3',5'-bisphosphate + Acyl-carrier protein (R01625, EC 2.7.8.7). Catalysed by holo-[acyl-carrier protein] synthase: acpS (ACZ76_03970); enterobactin synthetase component D / holo-[acyl-carrier protein] synthase: ACZ76_01315.
* Acyl-carrier protein <=> Pantetheine 4'-phosphate. Acyl-carrier protein + H2O <=> Pantetheine 4'-phosphate + Apo-[acyl-carrier protein] (R01623, EC 3.1.4.14). Catalysed by acyl carrier protein phosphodiesterase: ACZ76_13845.
* Pantetheine 4'-phosphate <=> Dephospho-CoA. Dephospho-CoA + H2O <=> Pantetheine 4'-phosphate + AMP (R03036, EC 3.6.1.9). Catalysed by nucleoside triphosphate diphosphatase: mazG (ACZ76_12845).
* Acetoacetyl-CoA <=> Acetoacetate. Acetoacetyl-CoA + Acetate <=> Acetoacetate + Acetyl-CoA (R01359, EC 2.8.3.8). Catalysed by acetate CoA-transferase: ACZ76_17785.
* (S)-3-Hydroxybutanoyl-CoA <=> (R)-3-Hydroxybutanoyl-CoA (R03276, EC 5.1.2.3). Catalysed by 3-hydroxyacyl-CoA dehydrogenase / enoyl-CoA hydratase / 3-hydroxybutyryl-CoA epimerase: fadJ; 3-hydroxyacyl-CoA dehydrogenase / enoyl-CoA hydratase / 3-hydroxybutyryl-CoA epimerase / enoyl-CoA isomerase: fadB.
* Crotonoyl-CoA <=> Butanoyl-CoA. Butanoyl-CoA + NAD+ <=> Crotonoyl-CoA + NADH + H+ (R01171, EC 1.3.1.44). Catalysed by enoyl-[acyl-carrier protein] reductase / trans-2-enoyl-CoA reductase (NAD+): ACZ76_08875.
* Propanoyl-CoA <=> Propanoyl phosphate. Propanoyl-CoA + Orthophosphate <=> Propanoyl phosphate + CoA (R00921, EC 2.3.1.222, 2.3.1.8). Catalysed by phosphate acetyltransferase: ACZ76_15445; phosphate propanoyltransferase: ACZ76_01700.
* Propanoyl-CoA <=> 2-Methylacetoacetyl-CoA. Propanoyl-CoA + Acetyl-CoA <=> CoA + 2-Methylacetoacetyl-CoA (R00927, EC 2.3.1.16). Catalysed by acetyl-CoA acyltransferase: ACZ76_02785, fadA.
* 2,5-Dichloro-4-oxohex-2-enedioate <=> 2,5-Dichloro-carboxymethylenebut-2-en-4-olide. 2,5-Dichloro-carboxymethylenebut-2-en-4-olide + H2O <=> 2,5-Dichloro-4-oxohex-2-enedioate (R06835, EC 3.1.1.45). Catalysed by carboxymethylenebutenolidase: ACZ76_10480.
* Fumarate <=> L-Aspartate. L-Aspartate <=> Fumarate + Ammonia (R00490, EC 4.3.1.1). Catalysed by aspartate ammonia-lyase: aspA (ACZ76_11000).
* L-Glutamate <=> L-Glutamine. L-Glutamine + H2O <=> L-Glutamate + Ammonia (R00256, EC 3.5.1.2, 6.3.5.5). Catalysed by glutaminase: ACZ76_05355, ACZ76_17500; carbamoyl-phosphate synthase large subunit: carB; carbamoyl-phosphate synthase small subunit: ACZ76_12250.
* 2-Oxoglutaramate <=> 2-Oxoglutarate. 2-Oxoglutaramate + H2O <=> 2-Oxoglutarate + Ammonia (R00269, EC 3.5.1.3). Catalysed by omega-amidase: ACZ76_13580.
* L-Glutamate <=> D-Glutamate (R00260, EC 5.1.1.3). Catalysed by glutamate racemase: ACZ76_09845.
* 2-Oxoglutarate <=> L-Glutamate. 2 L-Glutamate + NADP+ <=> L-Glutamine + 2-Oxoglutarate + NADPH + H+ (R00114, EC 1.4.1.13). Catalysed by glutamate synthase (NADPH) large chain: gltB; glutamate synthase (NADPH) small chain: ACZ76_06560.
* L-Glutamate <=> (S)-1-Pyrroline-5-carboxylate. (S)-1-Pyrroline-5-carboxylate + NAD+ + 2 H2O <=> L-Glutamate + NADH + H+ (R00707, EC 1.2.1.88). Catalysed by RHH-type transcriptional regulator, proline utilization regulon repressor / proline dehydrogenase / delta 1-pyrroline-5-carboxylate dehydrogenase: putA.
* 2-Hydroxy-3-oxopropanoate <=> 2-Dehydro-3-deoxy-D-glucarate. 2-Hydroxy-3-oxopropanoate + Pyruvate <=> 2-Dehydro-3-deoxy-D-glucarate (R03277, EC 4.1.2.20). Catalysed by 2-dehydro-3-deoxyglucarate aldolase: ACZ76_10950.
* (4R)-4-Hydroxy-2-oxoglutarate <=> L-erythro-4-Hydroxyglutamate. L-erythro-4-Hydroxyglutamate + 2-Oxoglutarate <=> (4R)-4-Hydroxy-2-oxoglutarate + L-Glutamate (R05052, EC 2.6.1.1). Catalysed by aspartate aminotransferase: ACZ76_16615.
* L-erythro-4-Hydroxyglutamate <=> L-1-Pyrroline-3-hydroxy-5-carboxylate. L-1-Pyrroline-3-hydroxy-5-carboxylate + NAD+ + 2 H2O <=> L-erythro-4-Hydroxyglutamate + NADH + H+ (R04444, EC 1.2.1.88). Catalysed by RHH-type transcriptional regulator, proline utilization regulon repressor / proline dehydrogenase / delta 1-pyrroline-5-carboxylate dehydrogenase: putA.
* L-erythro-4-Hydroxyglutamate <=> L-1-Pyrroline-3-hydroxy-5-carboxylate. L-1-Pyrroline-3-hydroxy-5-carboxylate + NADP+ + 2 H2O <=> L-erythro-4-Hydroxyglutamate + NADPH + H+ (R04445, EC 1.2.1.88). Catalysed by RHH-type transcriptional regulator, proline utilization regulon repressor / proline dehydrogenase / delta 1-pyrroline-5-carboxylate dehydrogenase: putA.
* L-erythro-4-Hydroxyglutamate <=> L-4-Hydroxyglutamate semialdehyde. L-erythro-4-Hydroxyglutamate + NADH + H+ <=> L-4-Hydroxyglutamate semialdehyde + NAD+ + H2O (R05051, EC 1.2.1.88). Catalysed by RHH-type transcriptional regulator, proline utilization regulon repressor / proline dehydrogenase / delta 1-pyrroline-5-carboxylate dehydrogenase: putA.
* Glycine <=> L-2-Amino-3-oxobutanoic acid. Acetyl-CoA + Glycine <=> CoA + L-2-Amino-3-oxobutanoic acid (R00371, EC 2.3.1.29). Catalysed by glycine C-acetyltransferase: ACZ76_09550.
* Glycine <=> L-Threonine. L-Threonine <=> Glycine + Acetaldehyde (R00751, EC 4.1.2.48). Catalysed by threonine aldolase: ACZ76_16360.
* L-Threonine <=> L-2-Amino-3-oxobutanoic acid. L-Threonine + NAD+ <=> L-2-Amino-3-oxobutanoic acid + NADH + H+ (R01465, EC 1.1.1.103). Catalysed by threonine 3-dehydrogenase: tdh (ACZ76_09555).
* Ammonia <=> Hydroxylamine. Ammonia + NAD+ + H2O <=> Hydroxylamine + NADH + H+ (R00143, EC 1.7.99.1). Catalysed by hydroxylamine reductase: ACZ76_16380.
* Acetate <=> Acetyl adenylate. ATP + Acetate <=> Diphosphate + Acetyl adenylate (R00316, EC 6.2.1.1). Catalysed by acetyl-CoA synthetase: ACZ76_10630.
* Acetyl adenylate <=> Acetyl-CoA. Acetyl adenylate + CoA <=> AMP + Acetyl-CoA (R00236, EC 6.2.1.1). Catalysed by acetyl-CoA synthetase: ACZ76_10630.
* Methylphosphonate <=> alpha-D-Ribose 1-methylphosphonate 5-triphosphate. ATP + Methylphosphonate <=> alpha-D-Ribose 1-methylphosphonate 5-triphosphate + Adenine (R10185, EC 2.7.8.37). Catalysed by alpha-D-ribose 1-methylphosphonate 5-triphosphate synthase subunit PhnL: ACZ76_11630; alpha-D-ribose 1-methylphosphonate 5-triphosphate synthase subunit PhnI: ACZ76_11645; alpha-D-ribose 1-methylphosphonate 5-triphosphate synthase subunit PhnH: phnH (ACZ76_11650); alpha-D-ribose 1-methylphosphonate 5-triphosphate synthase subunit PhnG: ACZ76_11655.
* alpha-D-Ribose 1-methylphosphonate 5-triphosphate <=> alpha-D-Ribose 1-methylphosphonate 5-phosphate. alpha-D-Ribose 1-methylphosphonate 5-triphosphate + H2O <=> alpha-D-Ribose 1-methylphosphonate 5-phosphate + Diphosphate (R10186, EC 3.6.1.63). Catalysed by alpha-D-ribose 1-methylphosphonate 5-triphosphate diphosphatase: ACZ76_11625.
* alpha-D-Ribose 1-methylphosphonate 5-phosphate <=> alpha-D-Ribose 1,2-cyclic phosphate 5-phosphate. alpha-D-Ribose 1-methylphosphonate 5-phosphate + S-Adenosyl-L-methionine + Reduced acceptor <=> alpha-D-Ribose 1,2-cyclic phosphate 5-phosphate + Methane + L-Methionine + 5'-Deoxyadenosine + Acceptor (R10204, EC 4.7.1.1). Catalysed by alpha-D-ribose 1-methylphosphonate 5-phosphate C-P lyase: ACZ76_11640.
* alpha-D-Ribose 1,2-cyclic phosphate 5-phosphate <=> D-Ribose 1,5-bisphosphate. alpha-D-Ribose 1,2-cyclic phosphate 5-phosphate + H2O <=> D-Ribose 1,5-bisphosphate (R10205, EC 3.1.4.55). Catalysed by phosphoribosyl 1,2-cyclic phosphate phosphodiesterase: phnP (ACZ76_11615).
* D-Ribose 1,5-bisphosphate <=> 5-Phospho-alpha-D-ribose 1-diphosphate. D-Ribose 1,5-bisphosphate + ATP <=> 5-Phospho-alpha-D-ribose 1-diphosphate + ADP (R06836, EC 2.7.4.23). Catalysed by ribose 1,5-bisphosphokinase: ACZ76_11620.
* Acetyl phosphate <=> Acetate. Acetyl phosphate + H2O <=> Acetate + Orthophosphate (R00317, EC 3.6.1.7). Catalysed by acylphosphatase: ACZ76_16775.
* Pyruvate <=> Acetyl-CoA. Pyruvate + CoA + NAD+ <=> Acetyl-CoA + CO2 + NADH + H+ (R00209, EC 1.2.1.104). Catalysed by pyruvate dehydrogenase E1 component: aceE (ACZ76_12595); dihydrolipoyl dehydrogenase: ACZ76_09805, ACZ76_12605; pyruvate dehydrogenase E2 component (dihydrolipoyllysine-residue acetyltransferase): aceF (ACZ76_12600).
* Pyruvate <=> Acetyl-CoA. Acetyl-CoA + Formate <=> CoA + Pyruvate (R00212, EC 2.3.1.54). Catalysed by formate C-acetyltransferase: ACZ76_16485.
* Pyruvate <=> (R)-Lactate. (R)-Lactate + NAD+ <=> Pyruvate + NADH + H+ (R00704, EC 1.1.1.28). Catalysed by D-lactate dehydrogenase (quinone): ACZ76_02445.
* Pyruvate <=> L-Cysteine. L-Cysteine + H2O <=> Hydrogen sulfide + Pyruvate + Ammonia (R00782, EC 4.4.1.1, 4.4.1.13). Catalysed by cystathionine gamma-lyase: ACZ76_16220; cysteine-S-conjugate beta-lyase: ACZ76_06140.
* L-Cystine <=> Thiocysteine. L-Cystine + H2O <=> Pyruvate + Ammonia + Thiocysteine (R02408, EC 4.4.1.1, 4.4.1.13). Catalysed by cystathionine gamma-lyase: ACZ76_16220; cysteine-S-conjugate beta-lyase: ACZ76_06140.
* L-Cysteate <=> 3-Sulfopyruvate. L-Cysteate + 2-Oxoglutarate <=> 3-Sulfopyruvate + L-Glutamate (R02433, EC 2.6.1.1). Catalysed by aspartate aminotransferase: ACZ76_16615.
* D-Alanine <=> D-Alanyl-D-alanine. ATP + 2 D-Alanine <=> ADP + Orthophosphate + D-Alanyl-D-alanine (R01150, EC 6.3.2.4). Catalysed by D-alanine-D-alanine ligase: ddl (ACZ76_12480).
* Pyruvate <=> Mercaptopyruvate. Mercaptopyruvate + Thioredoxin <=> Hydrogen sulfide + Pyruvate + Thioredoxin disulfide (R03105, EC 2.8.1.2). Catalysed by thiosulfate/3-mercaptopyruvate sulfurtransferase: sseA (ACZ76_02370), ACZ76_03275.
* L-Cysteine <=> D-Cysteine (R00903, EC 5.1.1.10). Catalysed by amino-acid racemase: ACZ76_02715.
* D-Cysteine <=> Pyruvate. D-Cysteine + H2O <=> Hydrogen sulfide + Ammonia + Pyruvate (R01874, EC 4.4.1.15). Catalysed by D-cysteine desulfhydrase: ACZ76_00900.
* Pyruvate <=> Acetate. Pyruvate + Ubiquinone + H2O <=> Acetate + Ubiquinol + CO2 (R03145, EC 1.2.5.1). Catalysed by pyruvate dehydrogenase (quinone): ACZ76_16370.
* 3-Sulfinylpyruvate <=> 3-Sulfino-L-alanine. 3-Sulfino-L-alanine + 2-Oxoglutarate <=> 3-Sulfinylpyruvate + L-Glutamate (R02619, EC 2.6.1.1). Catalysed by aspartate aminotransferase: ACZ76_16615.
* L-Cysteine + [Enzyme]-cysteine <=> [Enzyme]-S-sulfanylcysteine. [Enzyme]-cysteine + L-Cysteine <=> [Enzyme]-S-sulfanylcysteine + L-Alanine (R07460, EC 2.8.1.7). Catalysed by cysteine desulfurase: ACZ76_03825.
* Pyruvate <=> (R)-Lactate. (R)-Lactate + Quinone <=> Pyruvate + Hydroquinone (R11591, EC 1.1.5.12). Catalysed by D-lactate dehydrogenase (quinone): ACZ76_02445.
* Mercaptopyruvate <=> L-Cysteine. L-Cysteine + 2-Oxoglutarate <=> Mercaptopyruvate + Glutamate (R00896, EC 2.6.1.1). Catalysed by aspartate aminotransferase: ACZ76_16615.
* Methylglyoxal <=> Hydroxyacetone. Methylglyoxal + NADPH + H+ <=> Hydroxyacetone + NADP+ (R02528, EC 1.1.1.-). Catalysed by NADP-dependent alcohol dehydrogenase: ACZ76_06155.
* Oxaloacetate <=> L-Aspartate. L-Aspartate + H2O + Oxygen <=> Oxaloacetate + Ammonia + Hydrogen peroxide (R00357, EC 1.4.3.16). Catalysed by L-aspartate oxidase: ACZ76_04030.
* L-Threonine <=> L-Threonine O-3-phosphate. L-Threonine + ATP <=> L-Threonine O-3-phosphate + ADP (R06531, EC 2.7.1.177). Catalysed by L-threonine kinase: ACZ76_01765.
* L-Threonine O-3-phosphate <=> D-1-Aminopropan-2-ol O-phosphate. L-Threonine O-3-phosphate <=> D-1-Aminopropan-2-ol O-phosphate + CO2 (R06530, EC 4.1.1.81). Catalysed by threonine-phosphate decarboxylase: ACZ76_01760.
* 2-Oxoglutarate <=> Succinyl-CoA. 2-Oxoglutarate + CoA + NAD+ <=> Succinyl-CoA + CO2 + NADH + H+ (R08549, EC 1.2.1.105). Catalysed by 2-oxoglutarate dehydrogenase E1 component: ACZ76_15240; dihydrolipoyl dehydrogenase: ACZ76_09805, ACZ76_12605; 2-oxoglutarate dehydrogenase E2 component (dihydrolipoamide succinyltransferase): ACZ76_15245.
* D-Glutamate <=> D-Glutamine. D-Glutamine + H2O <=> D-Glutamate + Ammonia (R01579, EC 3.5.1.2). Catalysed by glutaminase: ACZ76_05355, ACZ76_17500.
* L-Glutamine <=> D-Glutamine (R00579, EC 5.1.1.10). Catalysed by amino-acid racemase: ACZ76_02715.
* Long-chain acyl-[acyl-carrier protein] <=> 5'-Methylthioadenosine. Acyl-[acyl-carrier protein] + S-Adenosyl-L-methionine <=> Acyl-carrier protein + 5'-Methylthioadenosine + N-Acyl-L-homoserine lactone (R08940, EC 2.3.1.184). Catalysed by acyl homoserine lactone synthase: ACZ76_16870.
* 2-Methylprop-2-enoyl-CoA <=> (S)-3-Hydroxyisobutyryl-CoA. 2-Methylprop-2-enoyl-CoA + H2O <=> (S)-3-Hydroxyisobutyryl-CoA (R04224, EC 4.2.1.17). Catalysed by 3-hydroxyacyl-CoA dehydrogenase / enoyl-CoA hydratase / 3-hydroxybutyryl-CoA epimerase: fadJ; 3-hydroxyacyl-CoA dehydrogenase / enoyl-CoA hydratase / 3-hydroxybutyryl-CoA epimerase / enoyl-CoA isomerase: fadB.
* (S)-Methylmalonate semialdehyde <=> Propanoyl-CoA. (S)-Methylmalonate semialdehyde + CoA + NAD+ <=> Propanoyl-CoA + CO2 + NADH + H+ (R00935, EC 1.2.1.27). Catalysed by malonate-semialdehyde dehydrogenase (acetylating) / methylmalonate-semialdehyde dehydrogenase: ACZ76_08330.
* L-Phenylalanine <=> N-Acetyl-L-phenylalanine. Acetyl-CoA + L-Phenylalanine <=> CoA + N-Acetyl-L-phenylalanine (R00693, EC 2.3.1.53). Catalysed by L-phenylalanine/L-methionine N-acetyltransferase: ACZ76_08290.
* Itaconate <=> Itaconyl-CoA. ATP + Itaconate + CoA <=> ADP + Orthophosphate + Itaconyl-CoA (R02404, EC 6.2.1.5). Catalysed by succinyl-CoA synthetase alpha subunit: ACZ76_15255; succinyl-CoA synthetase beta subunit: sucC.
* Glycerone phosphate <=> Methylglyoxal. Glycerone phosphate <=> Methylglyoxal + Orthophosphate (R01016, EC 4.2.3.3). Catalysed by methylglyoxal synthase: ACZ76_16735.
* 2-Deoxy-5-keto-D-gluconic acid 6-phosphate <=> 2-Deoxy-5-keto-D-gluconic acid. 2-Deoxy-5-keto-D-gluconic acid + ATP <=> 2-Deoxy-5-keto-D-gluconic acid 6-phosphate + ADP (R05661, EC 2.7.1.92). Catalysed by 5-dehydro-2-deoxygluconokinase: ACZ76_08315.
* D-Ribulose 5-phosphate <=> D-Ribulose. ATP + D-Ribulose <=> ADP + D-Ribulose 5-phosphate (R01526, EC 2.7.1.47). Catalysed by D-ribulokinase: ACZ76_07085.
* GTP <=> GMP. GTP + H2O <=> GMP + Diphosphate (R00426, EC 3.6.1.9). Catalysed by nucleoside triphosphate diphosphatase: mazG.
* GTP <=> Guanosine 3'-diphosphate 5'-triphosphate. ATP + GTP <=> AMP + Guanosine 3'-diphosphate 5'-triphosphate (R00429, EC 2.7.6.5). Catalysed by GTP pyrophosphokinase: relA (ACZ76_12840); GTP diphosphokinase / guanosine-3',5'-bis(diphosphate) 3'-diphosphatase: ACZ76_09295.
* Guanosine 3'-diphosphate 5'-triphosphate <=> Guanosine 3',5'-bis(diphosphate). Guanosine 3'-diphosphate 5'-triphosphate + H2O <=> Guanosine 3',5'-bis(diphosphate) + Orthophosphate (R03409, EC 3.6.1.11, 3.6.1.40). Catalysed by exopolyphosphatase / guanosine-5'-triphosphate,3'-diphosphate pyrophosphatase: ACZ76_03540, ACZ76_10040.
* Guanosine 3',5'-bis(diphosphate) <=> GDP. Guanosine 3',5'-bis(diphosphate) + H2O <=> GDP + Diphosphate (R00336, EC 3.1.7.2). Catalysed by GTP diphosphokinase / guanosine-3',5'-bis(diphosphate) 3'-diphosphatase: ACZ76_09295.
* GTP <=> 3',5'-Cyclic GMP. GTP <=> 3',5'-Cyclic GMP + Diphosphate (R00434, EC 4.6.1.1). Catalysed by adenylate cyclase, class 1: cyaA (ACZ76_10165); adenylate cyclase, class 2: ACZ76_02440.
* 3',5'-Cyclic GMP <=> GMP. 3',5'-Cyclic GMP + H2O <=> GMP (R01234, EC 3.1.4.17). Catalysed by 3',5'-cyclic-nucleotide phosphodiesterase: ACZ76_15175.
* GMP <=> Guanosine. ATP + Guanosine <=> ADP + GMP (R01228, EC 2.7.1.73). Catalysed by inosine kinase: ACZ76_14300.
* Guanine <=> GMP. GMP + Diphosphate <=> Guanine + 5-Phospho-alpha-D-ribose 1-diphosphate (R01229, EC 2.4.2.22, 2.4.2.8). Catalysed by hypoxanthine phosphoribosyltransferase: ACZ76_12685; xanthine phosphoribosyltransferase: ACZ76_13705.
* Xanthine <=> Xanthosine 5'-phosphate. Xanthosine 5'-phosphate + Diphosphate <=> Xanthine + 5-Phospho-alpha-D-ribose 1-diphosphate (R02142, EC 2.4.2.22, 2.4.2.8). Catalysed by hypoxanthine phosphoribosyltransferase: ACZ76_12685; xanthine phosphoribosyltransferase: ACZ76_13705.
* Xanthosine 5'-phosphate <=> Xanthosine. Xanthosine 5'-phosphate + H2O <=> Xanthosine + Orthophosphate (R02719, EC 3.1.3.5). Catalysed by 5'-nucleotidase: ACZ76_15030; 5'/3'-nucleotidase: surE; 5'-nucleotidase / UDP-sugar diphosphatase: ushA.
* Xanthosine <=> Xanthine. Xanthosine + Orthophosphate <=> Xanthine + alpha-D-Ribose 1-phosphate (R02297, EC 2.4.2.1). Catalysed by purine-nucleoside phosphorylase: deoD; purine/pyrimidine-nucleoside phosphorylase: ACZ76_13775.
* dGTP <=> dGMP. dGTP + H2O <=> dGMP + Diphosphate (R01855, EC 3.6.1.-). Catalysed by XTP/dITP diphosphohydrolase: ACZ76_05330.
* dGTP <=> Deoxyguanosine. dGTP + H2O <=> Deoxyguanosine + Triphosphate (R01856, EC 3.1.5.1). Catalysed by dGTPase: ACZ76_12820.
* Deoxyguanosine <=> dGMP. dGMP + H2O <=> Deoxyguanosine + Orthophosphate (R01968, EC 3.1.3.5, 3.1.3.89). Catalysed by 5'-nucleotidase: ACZ76_15030; 5'/3'-nucleotidase: surE; 5'-deoxynucleotidase: ACZ76_15480; 5'-nucleotidase / UDP-sugar diphosphatase: ushA.
* Deoxyguanosine <=> Guanine. Deoxyguanosine + Orthophosphate <=> Guanine + 2-Deoxy-D-ribose 1-phosphate (R01969, EC 2.4.2.1). Catalysed by purine-nucleoside phosphorylase: deoD.
* GTP <=> dGTP. GTP + Formate <=> dGTP + CO2 + H2O (R11633, EC 1.1.98.6). Catalysed by ribonucleoside-triphosphate reductase (formate): ACZ76_11680.
* Dihydrofolate <=> Folate. Dihydrofolate + NAD+ <=> Folate + NADH + H+ (R02235, EC 1.5.1.3). Catalysed by dihydrofolate reductase: folA.
* Folate <=> Tetrahydrofolate. Tetrahydrofolate + 2 NAD+ <=> Folate + 2 NADH + 2 H+ (R00937, EC 1.5.1.3). Catalysed by dihydrofolate reductase: folA.
* Folinic acid <=> 5,10-Methenyltetrahydrofolate. ATP + Folinic acid + H+ <=> ADP + Orthophosphate + 5,10-Methenyltetrahydrofolate (R02301, EC 6.3.3.2). Catalysed by 5-formyltetrahydrofolate cyclo-ligase: ACZ76_05160.
* Tetrahydrofolate <=> 10-Formyltetrahydrofolate. L-Methionyl-tRNA + 10-Formyltetrahydrofolate <=> Tetrahydrofolate + N-Formylmethionyl-tRNA (R03940, EC 2.1.2.9). Catalysed by methionyl-tRNA formyltransferase: fmt (ACZ76_07610).
* Tetrahydrofolate <=> 5,10-Methenyltetrahydrofolate. 5'-Phosphoribosylglycinamide + 5,10-Methenyltetrahydrofolate + H2O <=> 5'-Phosphoribosyl-N-formylglycinamide + Tetrahydrofolate (R04326, EC 2.1.2.2). Catalysed by phosphoribosylglycinamide formyltransferase 1: purN.
* Folate <=> Tetrahydrofolate. Tetrahydrofolate + 2 NADP+ <=> Folate + 2 NADPH + 2 H+ (R00940, EC 1.5.1.3). Catalysed by dihydrofolate reductase: folA.
* Dihydrofolate <=> Folate. Dihydrofolate + NADP+ <=> Folate + NADPH + H+ (R02236, EC 1.5.1.3). Catalysed by dihydrofolate reductase: folA.
* L-Methionine <=> Methanethiol. O-Acetyl-L-homoserine + Methanethiol <=> L-Methionine + Acetate (R00651, EC 2.5.1.49). Catalysed by O-acetylhomoserine (thiol)-lyase: ACZ76_00440.
* Thiosulfate <=> Sulfite. Thiosulfate + Cyanide ion <=> Sulfite + Thiocyanate (R01931, EC 2.8.1.1). Catalysed by thiosulfate/3-mercaptopyruvate sulfurtransferase: sseA, ACZ76_03275; thiosulfate sulfurtransferase: glpE (ACZ76_08195).
* P1,P4-Bis(5'-adenosyl)tetraphosphate <=> ADP. P1,P4-Bis(5'-adenosyl)tetraphosphate + H2O <=> 2 ADP (R00125, EC 3.6.1.41). Catalysed by bis(5'-nucleosyl)-tetraphosphatase (symmetrical): apaH (ACZ76_12280).
* AMP <=> Adenine. AMP + H2O <=> Adenine + D-Ribose 5-phosphate (R00182, EC 3.2.2.4). Catalysed by pyrimidine/purine-5'-nucleotide nucleosidase: ACZ76_04705.
* Adenosine <=> Adenine. Adenosine + Orthophosphate <=> Adenine + alpha-D-Ribose 1-phosphate (R01561, EC 2.4.2.1). Catalysed by purine-nucleoside phosphorylase: deoD; purine-nucleoside/S-methyl-5'-thioadenosine phosphorylase / adenosine deaminase: ACZ76_13475; purine/pyrimidine-nucleoside phosphorylase: ACZ76_13775.
* AMP <=> Adenine. AMP + Diphosphate <=> Adenine + 5-Phospho-alpha-D-ribose 1-diphosphate (R00190, EC 2.4.2.7). Catalysed by adenine phosphoribosyltransferase: ACZ76_14195.
* ATP <=> AMP. ATP + H2O <=> AMP + Diphosphate (R00087, EC 3.6.1.9). Catalysed by nucleoside triphosphate diphosphatase: mazG.
* ATP <=> 3',5'-Cyclic AMP. ATP <=> 3',5'-Cyclic AMP + Diphosphate (R00089, EC 4.6.1.1). Catalysed by adenylate cyclase, class 1: cyaA; adenylate cyclase, class 2: ACZ76_02440.
* 3',5'-Cyclic AMP <=> AMP. 3',5'-Cyclic AMP + H2O <=> AMP (R00191, EC 3.1.4.17, 3.1.4.53). Catalysed by 3',5'-cyclic-nucleotide phosphodiesterase: ACZ76_15175; 3',5'-cyclic-AMP phosphodiesterase: ACZ76_06210.
* dADP <=> dAMP. ATP + dAMP <=> ADP + dADP (R01547, EC 2.7.4.3). Catalysed by adenylate kinase: adk.
* dAMP <=> Deoxyadenosine. dAMP + H2O <=> Deoxyadenosine + Orthophosphate (R02088, EC 3.1.3.5, 3.1.3.89). Catalysed by 5'-nucleotidase: ACZ76_15030; 5'/3'-nucleotidase: surE; 5'-deoxynucleotidase: ACZ76_15480; 5'-nucleotidase / UDP-sugar diphosphatase: ushA.
* Deoxyadenosine <=> Adenine. Deoxyadenosine + Orthophosphate <=> Adenine + 2-Deoxy-D-ribose 1-phosphate (R02557, EC 2.4.2.1). Catalysed by purine-nucleoside phosphorylase: deoD.
* ATP <=> dATP. ATP + Formate <=> dATP + CO2 + H2O (R11634, EC 1.1.98.6). Catalysed by ribonucleoside-triphosphate reductase (formate): ACZ76_11680.
* Dimethyl sulfide <=> Dimethyl sulfoxide. Dimethyl sulfide + Menaquinone + H2O <=> Dimethyl sulfoxide + Menaquinol (R09501, EC 1.8.5.3). Catalysed by anaerobic dimethyl sulfoxide reductase subunit A: ACZ76_02970, ACZ76_13250; anaerobic dimethyl sulfoxide reductase subunit B: ACZ76_02975, ACZ76_13255; anaerobic dimethyl sulfoxide reductase subunit C: ACZ76_02980, ACZ76_13260.
* 1-(5'-Phosphoribosyl)-5-amino-4-imidazolecarboxamide <=> 5-Amino-4-imidazolecarboxyamide. 1-(5'-Phosphoribosyl)-5-amino-4-imidazolecarboxamide + Diphosphate <=> 5-Amino-4-imidazolecarboxyamide + 5-Phospho-alpha-D-ribose 1-diphosphate (R04378, EC 2.4.2.7). Catalysed by adenine phosphoribosyltransferase: ACZ76_14195.
* IMP <=> Inosine. ATP + Inosine <=> ADP + IMP (R01131, EC 2.7.1.73). Catalysed by inosine kinase: ACZ76_14300.
* Hypoxanthine <=> Deoxyinosine. Deoxyinosine + Orthophosphate <=> Hypoxanthine + 2-Deoxy-D-ribose 1-phosphate (R02748, EC 2.4.2.1). Catalysed by purine-nucleoside phosphorylase: deoD.
* IMP <=> Hypoxanthine. IMP + Diphosphate <=> Hypoxanthine + 5-Phospho-alpha-D-ribose 1-diphosphate (R01132, EC 2.4.2.8). Catalysed by hypoxanthine phosphoribosyltransferase: ACZ76_12685.
* IMP <=> GMP. IMP + Ammonia + NADP+ <=> GMP + NADPH + H+ (R01134, EC 1.7.1.7). Catalysed by GMP reductase: ACZ76_12540.
* Dimethylallyl diphosphate <=> tRNA containing 6-isopentenyladenosine. Dimethylallyl diphosphate + tRNA adenine <=> Diphosphate + tRNA containing 6-isopentenyladenosine (R01122, EC 2.5.1.75). Catalysed by tRNA dimethylallyltransferase: miaA (ACZ76_11135).
* 3-Methyl-2-oxobutanoic acid <=> L-Valine. L-Valine + Pyruvate <=> 3-Methyl-2-oxobutanoic acid + L-Alanine (R01215, EC 2.6.1.66). Catalysed by valine--pyruvate aminotransferase: avtA (ACZ76_08565); alanine-synthesizing transaminase: ACZ76_15485.
* 2-Oxobutanoate <=> Propanoyl-CoA. 2-Oxobutanoate + CoA <=> Propanoyl-CoA + Formate (R06987, EC 2.3.1.54). Catalysed by formate C-acetyltransferase: ACZ76_16485.
* alpha-D-Glucose <=> D-Fructose (R00878, EC 5.3.1.5). Catalysed by xylose isomerase: ACZ76_08800.
* D-Fructose <=> D-Fructose 6-phosphate. ATP + D-Fructose <=> ADP + D-Fructose 6-phosphate (R00760, EC 2.7.1.4). Catalysed by fructokinase: ACZ76_13785.
* D-Fructose 1-phosphate <=> Glycerone phosphate. D-Fructose 1-phosphate <=> Glycerone phosphate + D-Glyceraldehyde (R02568, EC 4.1.2.13). Catalysed by fructose-bisphosphate aldolase, class II: ACZ76_05200.
* D-Fructose 1-phosphate <=> D-Fructose 1,6-bisphosphate. ATP + D-Fructose 1-phosphate <=> ADP + D-Fructose 1,6-bisphosphate (R13203, EC 2.7.1.56). Catalysed by 1-phosphofructokinase: fruK (ACZ76_16105).
* D-Mannose <=> D-Mannose 6-phosphate. Protein N(pi)-phospho-L-histidine + D-Mannose <=> Protein histidine + D-Mannose 6-phosphate (R02630, EC 2.7.1.191). Catalysed by mannose PTS system EIIA component: ACZ76_14500; mannose PTS system EIIAB component: ACZ76_00270, ACZ76_14495; mannose PTS system EIIC component: ACZ76_00275, ACZ76_14490; mannose PTS system EIID component: ACZ76_00280.
* D-Fructose <=> D-Fructose 1-phosphate. Protein N(pi)-phospho-L-histidine + D-Fructose <=> Protein histidine + D-Fructose 1-phosphate (R03232, EC 2.7.1.202). Catalysed by fructose PTS system EIIBC or EIIC component: ACZ76_16110.
* alpha-D-Glucose <=> beta-D-Glucose (R01602, EC 5.1.3.3). Catalysed by aldose 1-epimerase: galM.
* beta-D-Glucose <=> beta-D-Glucose 6-phosphate. ATP + beta-D-Glucose <=> ADP + beta-D-Glucose 6-phosphate (R01600, EC 2.7.1.2). Catalysed by glucokinase: glk.
* alpha-D-Glucose 6-phosphate <=> alpha-D-Glucose. Protein N(pi)-phospho-L-histidine + D-Glucose <=> Protein histidine + alpha-D-Glucose 6-phosphate (R02738, EC 2.7.1.199). Catalysed by sugar PTS system EIIA component: ACZ76_03170; glucose PTS system EIICB or EIICBA component: ACZ76_17085.
* CTP <=> CMP. CTP + H2O <=> CMP + Diphosphate (R00515, EC 3.6.1.9, 3.6.1.-). Catalysed by nucleoside triphosphate diphosphatase: mazG; nucleoside triphosphate pyrophosphatase: ACZ76_06880.
* CMP <=> Cytosine. CMP + H2O <=> Cytosine + D-Ribose 5-phosphate (R00510, EC 3.2.2.10). Catalysed by pyrimidine/purine-5'-nucleotide nucleosidase: ACZ76_04705.
* CMP <=> Cytidine. CMP + H2O <=> Cytidine + Orthophosphate (R00511, EC 3.1.3.5). Catalysed by 5'-nucleotidase: ACZ76_15030; 5'/3'-nucleotidase: surE; 5'-nucleotidase / UDP-sugar diphosphatase: ushA.
* Cytidine <=> Uridine. Cytidine + H2O <=> Uridine + Ammonia (R01878, EC 3.5.4.5). Catalysed by cytidine deaminase: ACZ76_01995.
* Uracil <=> Cytosine. Cytosine + H2O <=> Uracil + Ammonia (R00974, EC 3.5.4.1). Catalysed by cytosine/creatinine deaminase: ACZ76_07980.
* Cytidine <=> Cytosine. Cytidine + Orthophosphate <=> Cytosine + alpha-D-Ribose 1-phosphate (R02296, EC 2.4.2.2). Catalysed by purine/pyrimidine-nucleoside phosphorylase: ACZ76_13775.
* CMP <=> Cytidine. ATP + Cytidine <=> ADP + CMP (R00513, EC 2.7.1.48). Catalysed by uridine kinase: ACZ76_01955.
* CMP <=> Cytidine. UTP + Cytidine <=> UDP + CMP (R00516). Catalysed by uridine kinase: ACZ76_01955.
* CMP <=> Cytidine. GTP + Cytidine <=> GDP + CMP (R00517, EC 2.7.1.48). Catalysed by uridine kinase: ACZ76_01955.
* CMP <=> Cytidine. dATP + Cytidine <=> dADP + CMP (R01548). Catalysed by uridine kinase: ACZ76_01955.
* CMP <=> Cytidine. dGTP + Cytidine <=> dGDP + CMP (R02091). Catalysed by uridine kinase: ACZ76_01955.
